A_muciniphila_BAA835 (cumbof/muODE): L-cysteine biosynthesis VII (from S-sulfo-L-cysteine)
Organism: an organism or community that the file does not name
5 reactions and 3 genes.

1. acetyl-CoA:L-serine O-acetyltransferase (rxn00423_c0), EC 2.3.1.30
   Acetyl-CoA + L-Serine -> CoA + O-Acetyl-L-serine  (cytosol)
   Genes: NC_010655_1_530

2. O3-Acetyl-L-serine acetate-lyase (adding hydrogen sulfide) (rxn02246_c0), EC 2.5.1.47
   O-Acetyl-L-serine + H2S2O3 <-> H+ + Acetate + S-sulfocysteine  (cytosol)
   Genes: NC_010655_1_1303 or NC_010655_1_2021

3. Glutathione:protein-disulfide oxidoreductase (rxn06256_c0), EC 1.8.4.2
   2 GSH + Insulin <-> Oxidized glutathione + Insulin dithiol  (cytosol)

4. Glutathione:protein-disulfide oxidoreductase (rxn06527_c0), EC 1.8.4.2
   Oxidized glutathione + Protein dithiol <-> 2 GSH + Protein disulfide  (cytosol)

5. glutaredoxin reductase (rxn08670_c0), EC 1.8.4.2
   2 GSH + glutaredoxin (oxidized) <-> Oxidized glutathione + glutaredoxin (reduced)  (cytosol)

Genes: NC_010655_1_530, NC_010655_1_1303, NC_010655_1_2021